AGE-RAGE signaling pathway in diabetic complications in Saccharomyces cerevisiae S288C
Subsystem of wProt1 (hongzhonglu/digital_cell_course), a genome-scale metabolic model of Saccharomyces cerevisiae S288C. It holds 16 reactions and 1 gene.
The model file names no subsystems; reactions are grouped by the subsystem or pathway that their identifiers have in BiGG, VMH, KEGG or MetaCyc, so a group may be only a fragment of its pathway.

- H2O + 1-phosphatidyl-1D-myo-inositol 4,5-bisphosphate (1-16:0, 2-16:1) + 3.20233e-07 prot_P32383 → H+ + diglyceride (1-16:0, 2-16:1) + 1D-myo-inositol 1,4,5-trisphosphate in the cytoplasm. PI 4,5-P2 phospholipase C (1-16:0, 2-16:1), cytoplasm (No1), encoded by PLC1 [YPL268W].
- H2O + 1-phosphatidyl-1D-myo-inositol 4,5-bisphosphate (1-16:1, 2-16:1) + 3.20233e-07 prot_P32383 → H+ + 1D-myo-inositol 1,4,5-trisphosphate + diglyceride (1-16:1, 2-16:1) in the cytoplasm. PI 4,5-P2 phospholipase C (1-16:1, 2-16:1), cytoplasm (No1), encoded by PLC1 [YPL268W].
- H2O + 1-phosphatidyl-1D-myo-inositol 4,5-bisphosphate (1-18:0, 2-16:1) + 3.20233e-07 prot_P32383 → H+ + 1D-myo-inositol 1,4,5-trisphosphate + diglyceride (1-18:0, 2-16:1) in the cytoplasm. PI 4,5-P2 phospholipase C (1-18:0, 2-16:1), cytoplasm (No1), encoded by PLC1 [YPL268W].
- H2O + 1-phosphatidyl-1D-myo-inositol 4,5-bisphosphate (1-18:1, 2-16:1) + 3.20233e-07 prot_P32383 → H+ + 1D-myo-inositol 1,4,5-trisphosphate + diglyceride (1-18:1, 2-16:1) in the cytoplasm. PI 4,5-P2 phospholipase C (1-18:1, 2-16:1), cytoplasm (No1), encoded by PLC1 [YPL268W].
- H2O + 1-phosphatidyl-1D-myo-inositol 4,5-bisphosphate (1-16:0, 2-18:1) + 3.20233e-07 prot_P32383 → H+ + 1D-myo-inositol 1,4,5-trisphosphate + diglyceride (1-16:0, 2-18:1) in the cytoplasm. PI 4,5-P2 phospholipase C (1-16:0, 2-18:1), cytoplasm (No1), encoded by PLC1 [YPL268W].
- H2O + 1-phosphatidyl-1D-myo-inositol 4,5-bisphosphate (1-16:1, 2-18:1) + 3.20233e-07 prot_P32383 → H+ + 1D-myo-inositol 1,4,5-trisphosphate + diglyceride (1-16:1, 2-18:1) in the cytoplasm. PI 4,5-P2 phospholipase C (1-16:1, 2-18:1), cytoplasm (No1), encoded by PLC1 [YPL268W].
- H2O + 1-phosphatidyl-1D-myo-inositol 4,5-bisphosphate (1-18:0, 2-18:1) + 3.20233e-07 prot_P32383 → H+ + 1D-myo-inositol 1,4,5-trisphosphate + diglyceride (1-18:0, 2-18:1) in the cytoplasm. PI 4,5-P2 phospholipase C (1-18:0, 2-18:1), cytoplasm (No1), encoded by PLC1 [YPL268W].
- H2O + 1-phosphatidyl-1D-myo-inositol 4,5-bisphosphate (1-18:1, 2-18:1) + 3.20233e-07 prot_P32383 → H+ + 1D-myo-inositol 1,4,5-trisphosphate + diglyceride (1-18:1, 2-18:1) in the cytoplasm. PI 4,5-P2 phospholipase C (1-18:1, 2-18:1), cytoplasm (No1), encoded by PLC1 [YPL268W].
- H2O [nucleus] + 1-phosphatidyl-1D-myo-inositol 4,5-bisphosphate (1-16:0, 2-16:1) [nucleus] + 3.20233e-07 prot_P32383 [cytoplasm] → 1D-myo-inositol 1,4,5-trisphosphate [nucleus] + H+ [nucleus] + diglyceride (1-16:0, 2-16:1) [nucleus]. PI 4,5-P2 phospholipase C (1-16:0, 2-16:1), nucleus (No1), encoded by PLC1 [YPL268W].
- H2O [nucleus] + 1-phosphatidyl-1D-myo-inositol 4,5-bisphosphate (1-16:1, 2-16:1) [nucleus] + 3.20233e-07 prot_P32383 [cytoplasm] → 1D-myo-inositol 1,4,5-trisphosphate [nucleus] + H+ [nucleus] + diglyceride (1-16:1, 2-16:1) [nucleus]. PI 4,5-P2 phospholipase C (1-16:1, 2-16:1), nucleus (No1), encoded by PLC1 [YPL268W].
- H2O [nucleus] + 1-phosphatidyl-1D-myo-inositol 4,5-bisphosphate (1-18:0, 2-16:1) [nucleus] + 3.20233e-07 prot_P32383 [cytoplasm] → 1D-myo-inositol 1,4,5-trisphosphate [nucleus] + H+ [nucleus] + diglyceride (1-18:0, 2-16:1) [nucleus]. PI 4,5-P2 phospholipase C (1-18:0, 2-16:1), nucleus (No1), encoded by PLC1 [YPL268W].
- H2O [nucleus] + 1-phosphatidyl-1D-myo-inositol 4,5-bisphosphate (1-18:1, 2-16:1) [nucleus] + 3.20233e-07 prot_P32383 [cytoplasm] → 1D-myo-inositol 1,4,5-trisphosphate [nucleus] + H+ [nucleus] + diglyceride (1-18:1, 2-16:1) [nucleus]. PI 4,5-P2 phospholipase C (1-18:1, 2-16:1), nucleus (No1), encoded by PLC1 [YPL268W].
- H2O [nucleus] + 1-phosphatidyl-1D-myo-inositol 4,5-bisphosphate (1-16:0, 2-18:1) [nucleus] + 3.20233e-07 prot_P32383 [cytoplasm] → 1D-myo-inositol 1,4,5-trisphosphate [nucleus] + H+ [nucleus] + diglyceride (1-16:0, 2-18:1) [nucleus]. PI 4,5-P2 phospholipase C (1-16:0, 2-18:1), nucleus (No1), encoded by PLC1 [YPL268W].
- H2O [nucleus] + 1-phosphatidyl-1D-myo-inositol 4,5-bisphosphate (1-16:1, 2-18:1) [nucleus] + 3.20233e-07 prot_P32383 [cytoplasm] → 1D-myo-inositol 1,4,5-trisphosphate [nucleus] + H+ [nucleus] + diglyceride (1-16:1, 2-18:1) [nucleus]. PI 4,5-P2 phospholipase C (1-16:1, 2-18:1), nucleus (No1), encoded by PLC1 [YPL268W].
- H2O [nucleus] + 1-phosphatidyl-1D-myo-inositol 4,5-bisphosphate (1-18:0, 2-18:1) [nucleus] + 3.20233e-07 prot_P32383 [cytoplasm] → 1D-myo-inositol 1,4,5-trisphosphate [nucleus] + H+ [nucleus] + diglyceride (1-18:0, 2-18:1) [nucleus]. PI 4,5-P2 phospholipase C (1-18:0, 2-18:1), nucleus (No1), encoded by PLC1 [YPL268W].
- H2O [nucleus] + 1-phosphatidyl-1D-myo-inositol 4,5-bisphosphate (1-18:1, 2-18:1) [nucleus] + 3.20233e-07 prot_P32383 [cytoplasm] → 1D-myo-inositol 1,4,5-trisphosphate [nucleus] + H+ [nucleus] + diglyceride (1-18:1, 2-18:1) [nucleus]. PI 4,5-P2 phospholipase C (1-18:1, 2-18:1), nucleus (No1), encoded by PLC1 [YPL268W].